Model Exported from COBRA Toolbox (emilpaulitz/PCM): Lightreactions (part 53 of 60)
Organism: an organism or community that the file does not name
1530 reactions and 107 genes.

1363. photosystem II, EC 1.10.3.9
   2 H2O, water [chloroplast] + 4 H+, proton [chloroplast] + 4 Photon [chloroplast] + 2 Plastoquinone-9 [chloroplast] + 0.00847227 prot_G00279 [chloroplast] + 0.0043989 prot_G00287 [chloroplast] + 0.00585607 prot_G00307 [chloroplast] + 0.00411388 prot_G00566 [chloroplast] + 0.00354605 prot_G00567 [chloroplast] + 0.00863284 prot_G00585 [chloroplast] + 0.0105903 prot_G00714 [chloroplast] + 0.00334461 prot_G00915 [chloroplast] + 0.00747528 prot_G01159 [chloroplast] + 0.00340117 prot_G01683 [chloroplast] + 0.0118793 prot_G01703 [chloroplast] + 0.0266649 prot_G01705 [chloroplast] + 0.0170967 prot_G01706 [chloroplast] + 0.0114665 prot_G01724 [chloroplast] + 0.00342562 prot_P56779 [chloroplast] + 0.00150243 prot_P56781 [chloroplast] + 0.0025454 prot_P56782 [chloroplast] + 0.00239724 prot_P56790 [chloroplast] + 0.00163125 prot_P60129 [chloroplast] + 0.00139477 prot_P61839 [chloroplast] + 0.00161446 prot_P62095 [chloroplast] + 0.00152104 prot_P62100 [chloroplast] + 0.00138054 prot_P62109 [chloroplast] + 0.00172321 prot_P62113 [chloroplast] -> O2, oxygen [chloroplast] + 4 H+, proton [thylakoidLumen] + 2 Plastoquinol-9 [chloroplast]
   Genes: ATTaz_0_CG10110 and ATTaz_0_CG10310 and ATTaz_0_CG10360 and ATTaz_0_CG10990 and ATTaz_0_CG11000 and ATTaz_0_1G42060 and ATTaz_0_1G59500 and ATTaz_0_1G70150 and ATTaz_0_2G13910 and ATTaz_0_2G29660 and ATTaz_0_2G29860 and ATTaz_0_3G30370 and ATTaz_0_3G46400 and ATTaz_0_4G14310 and AtCg00070 and AtCg00080 and AtCg00220 and AtCg00300 and AtCg00550 and AtCg00560 and AtCg00570 and AtCg00580 and AtCg00690 and AtCg00700

1364. photosystem II, EC 1.10.3.9
   2 H2O, water [chloroplast] + 4 H+, proton [chloroplast] + 4 Photon [chloroplast] + 2 Plastoquinone-9 [chloroplast] + 0.00847227 prot_G00279 [chloroplast] + 0.0043989 prot_G00287 [chloroplast] + 0.00585607 prot_G00307 [chloroplast] + 0.00411388 prot_G00566 [chloroplast] + 0.00354605 prot_G00567 [chloroplast] + 0.00863284 prot_G00585 [chloroplast] + 0.0105903 prot_G00714 [chloroplast] + 0.00334461 prot_G00915 [chloroplast] + 0.00747528 prot_G01159 [chloroplast] + 0.00340117 prot_G01583 [chloroplast] + 0.0170967 prot_G01604 [chloroplast] + 0.011025 prot_G01648 [chloroplast] + 0.00884852 prot_G01678 [chloroplast] + 0.0266649 prot_G01705 [chloroplast] + 0.00342562 prot_P56779 [chloroplast] + 0.00150243 prot_P56781 [chloroplast] + 0.0025454 prot_P56782 [chloroplast] + 0.00239724 prot_P56790 [chloroplast] + 0.00163125 prot_P60129 [chloroplast] + 0.00139477 prot_P61839 [chloroplast] + 0.00161446 prot_P62095 [chloroplast] + 0.00152104 prot_P62100 [chloroplast] + 0.00138054 prot_P62109 [chloroplast] + 0.00172321 prot_P62113 [chloroplast] -> O2, oxygen [chloroplast] + 4 H+, proton [thylakoidLumen] + 2 Plastoquinol-9 [chloroplast]
   Genes: ATTaz_0_CG10190 and ATTaz_0_CG10250 and ATTaz_0_CG10360 and ATTaz_0_CG10850 and ATTaz_0_CG11080 and ATTaz_0_1G42060 and ATTaz_0_1G59500 and ATTaz_0_1G70150 and ATTaz_0_2G13910 and ATTaz_0_2G29660 and ATTaz_0_2G29860 and ATTaz_0_3G30370 and ATTaz_0_3G46400 and ATTaz_0_4G14310 and AtCg00070 and AtCg00080 and AtCg00220 and AtCg00300 and AtCg00550 and AtCg00560 and AtCg00570 and AtCg00580 and AtCg00690 and AtCg00700

1365. photosystem II, EC 1.10.3.9
   2 H2O, water [chloroplast] + 4 H+, proton [chloroplast] + 4 Photon [chloroplast] + 2 Plastoquinone-9 [chloroplast] + 0.00847227 prot_G00279 [chloroplast] + 0.0043989 prot_G00287 [chloroplast] + 0.00585607 prot_G00307 [chloroplast] + 0.00411388 prot_G00566 [chloroplast] + 0.00354605 prot_G00567 [chloroplast] + 0.00863284 prot_G00585 [chloroplast] + 0.00334461 prot_G00915 [chloroplast] + 0.00721216 prot_G01119 [chloroplast] + 0.0106272 prot_G01304 [chloroplast] + 0.00340117 prot_G01583 [chloroplast] + 0.0170967 prot_G01597 [chloroplast] + 0.011025 prot_G01648 [chloroplast] + 0.00884852 prot_G01678 [chloroplast] + 0.0266649 prot_G01705 [chloroplast] + 0.00342562 prot_P56779 [chloroplast] + 0.00150243 prot_P56781 [chloroplast] + 0.0025454 prot_P56782 [chloroplast] + 0.00239724 prot_P56790 [chloroplast] + 0.00163125 prot_P60129 [chloroplast] + 0.00139477 prot_P61839 [chloroplast] + 0.00161446 prot_P62095 [chloroplast] + 0.00152104 prot_P62100 [chloroplast] + 0.00138054 prot_P62109 [chloroplast] + 0.00172321 prot_P62113 [chloroplast] -> O2, oxygen [chloroplast] + 4 H+, proton [thylakoidLumen] + 2 Plastoquinol-9 [chloroplast]
   Genes: ATTaz_0_CG10190 and ATTaz_0_CG10250 and ATTaz_0_CG10360 and ATTaz_0_CG10560 and ATTaz_0_CG11080 and ATTaz_0_1G42060 and ATTaz_0_1G59500 and ATTaz_0_1G70150 and ATTaz_0_2G13910 and ATTaz_0_2G29660 and ATTaz_0_2G29860 and ATTaz_0_3G30370 and ATTaz_0_4G28460 and ATTaz_0_5G64940 and AtCg00070 and AtCg00080 and AtCg00220 and AtCg00300 and AtCg00550 and AtCg00560 and AtCg00570 and AtCg00580 and AtCg00690 and AtCg00700

1366. photosystem II, EC 1.10.3.9
   2 H2O, water [chloroplast] + 4 H+, proton [chloroplast] + 4 Photon [chloroplast] + 2 Plastoquinone-9 [chloroplast] + 0.00847227 prot_G00279 [chloroplast] + 0.0043989 prot_G00287 [chloroplast] + 0.00585607 prot_G00307 [chloroplast] + 0.00411388 prot_G00566 [chloroplast] + 0.00354605 prot_G00567 [chloroplast] + 0.00863284 prot_G00585 [chloroplast] + 0.0105903 prot_G00714 [chloroplast] + 0.00334461 prot_G00915 [chloroplast] + 0.00747528 prot_G01159 [chloroplast] + 0.00340117 prot_G01583 [chloroplast] + 0.0118793 prot_G01641 [chloroplast] + 0.00884852 prot_G01678 [chloroplast] + 0.0266649 prot_G01705 [chloroplast] + 0.0170967 prot_G01706 [chloroplast] + 0.00342562 prot_P56779 [chloroplast] + 0.00150243 prot_P56781 [chloroplast] + 0.0025454 prot_P56782 [chloroplast] + 0.00239724 prot_P56790 [chloroplast] + 0.00163125 prot_P60129 [chloroplast] + 0.00139477 prot_P61839 [chloroplast] + 0.00161446 prot_P62095 [chloroplast] + 0.00152104 prot_P62100 [chloroplast] + 0.00138054 prot_P62109 [chloroplast] + 0.00172321 prot_P62113 [chloroplast] -> O2, oxygen [chloroplast] + 4 H+, proton [thylakoidLumen] + 2 Plastoquinol-9 [chloroplast]
   Genes: ATTaz_0_CG10050 and ATTaz_0_CG10250 and ATTaz_0_CG10360 and ATTaz_0_CG10990 and ATTaz_0_CG11080 and ATTaz_0_1G42060 and ATTaz_0_1G59500 and ATTaz_0_1G70150 and ATTaz_0_2G13910 and ATTaz_0_2G29660 and ATTaz_0_2G29860 and ATTaz_0_3G30370 and ATTaz_0_3G46400 and ATTaz_0_4G14310 and AtCg00070 and AtCg00080 and AtCg00220 and AtCg00300 and AtCg00550 and AtCg00560 and AtCg00570 and AtCg00580 and AtCg00690 and AtCg00700

1367. photosystem II, EC 1.10.3.9
   2 H2O, water [chloroplast] + 4 H+, proton [chloroplast] + 4 Photon [chloroplast] + 2 Plastoquinone-9 [chloroplast] + 0.00847227 prot_G00279 [chloroplast] + 0.0043989 prot_G00287 [chloroplast] + 0.00585607 prot_G00307 [chloroplast] + 0.00411388 prot_G00566 [chloroplast] + 0.00354605 prot_G00567 [chloroplast] + 0.00863284 prot_G00585 [chloroplast] + 0.0105903 prot_G00714 [chloroplast] + 0.00334461 prot_G00915 [chloroplast] + 0.00747528 prot_G01159 [chloroplast] + 0.011025 prot_G01648 [chloroplast] + 0.00340117 prot_G01676 [chloroplast] + 0.0266649 prot_G01705 [chloroplast] + 0.0170967 prot_G01706 [chloroplast] + 0.0114665 prot_G01724 [chloroplast] + 0.00342562 prot_P56779 [chloroplast] + 0.00150243 prot_P56781 [chloroplast] + 0.0025454 prot_P56782 [chloroplast] + 0.00239724 prot_P56790 [chloroplast] + 0.00163125 prot_P60129 [chloroplast] + 0.00139477 prot_P61839 [chloroplast] + 0.00161446 prot_P62095 [chloroplast] + 0.00152104 prot_P62100 [chloroplast] + 0.00138054 prot_P62109 [chloroplast] + 0.00172321 prot_P62113 [chloroplast] -> O2, oxygen [chloroplast] + 4 H+, proton [thylakoidLumen] + 2 Plastoquinol-9 [chloroplast]
   Genes: ATTaz_0_CG10190 and ATTaz_0_CG10310 and ATTaz_0_CG10360 and ATTaz_0_CG10860 and ATTaz_0_CG10990 and ATTaz_0_1G42060 and ATTaz_0_1G59500 and ATTaz_0_1G70150 and ATTaz_0_2G13910 and ATTaz_0_2G29660 and ATTaz_0_2G29860 and ATTaz_0_3G30370 and ATTaz_0_3G46400 and ATTaz_0_4G14310 and AtCg00070 and AtCg00080 and AtCg00220 and AtCg00300 and AtCg00550 and AtCg00560 and AtCg00570 and AtCg00580 and AtCg00690 and AtCg00700

1368. photosystem II, EC 1.10.3.9
   2 H2O, water [chloroplast] + 4 H+, proton [chloroplast] + 4 Photon [chloroplast] + 2 Plastoquinone-9 [chloroplast] + 0.00847227 prot_G00279 [chloroplast] + 0.0043989 prot_G00287 [chloroplast] + 0.00585607 prot_G00307 [chloroplast] + 0.00411388 prot_G00566 [chloroplast] + 0.00354605 prot_G00567 [chloroplast] + 0.00863284 prot_G00585 [chloroplast] + 0.0105903 prot_G00714 [chloroplast] + 0.00334461 prot_G00915 [chloroplast] + 0.00747528 prot_G01159 [chloroplast] + 0.0170967 prot_G01604 [chloroplast] + 0.011025 prot_G01648 [chloroplast] + 0.00340117 prot_G01683 [chloroplast] + 0.0266649 prot_G01705 [chloroplast] + 0.0114665 prot_G01724 [chloroplast] + 0.00342562 prot_P56779 [chloroplast] + 0.00150243 prot_P56781 [chloroplast] + 0.0025454 prot_P56782 [chloroplast] + 0.00239724 prot_P56790 [chloroplast] + 0.00163125 prot_P60129 [chloroplast] + 0.00139477 prot_P61839 [chloroplast] + 0.00161446 prot_P62095 [chloroplast] + 0.00152104 prot_P62100 [chloroplast] + 0.00138054 prot_P62109 [chloroplast] + 0.00172321 prot_P62113 [chloroplast] -> O2, oxygen [chloroplast] + 4 H+, proton [thylakoidLumen] + 2 Plastoquinol-9 [chloroplast]
   Genes: ATTaz_0_CG10190 and ATTaz_0_CG10310 and ATTaz_0_CG10360 and ATTaz_0_CG10850 and ATTaz_0_CG11000 and ATTaz_0_1G42060 and ATTaz_0_1G59500 and ATTaz_0_1G70150 and ATTaz_0_2G13910 and ATTaz_0_2G29660 and ATTaz_0_2G29860 and ATTaz_0_3G30370 and ATTaz_0_3G46400 and ATTaz_0_4G14310 and AtCg00070 and AtCg00080 and AtCg00220 and AtCg00300 and AtCg00550 and AtCg00560 and AtCg00570 and AtCg00580 and AtCg00690 and AtCg00700

1369. photosystem II, EC 1.10.3.9
   2 H2O, water [chloroplast] + 4 H+, proton [chloroplast] + 4 Photon [chloroplast] + 2 Plastoquinone-9 [chloroplast] + 0.00847227 prot_G00279 [chloroplast] + 0.0043989 prot_G00287 [chloroplast] + 0.00585607 prot_G00307 [chloroplast] + 0.00411388 prot_G00566 [chloroplast] + 0.00354605 prot_G00567 [chloroplast] + 0.00863284 prot_G00585 [chloroplast] + 0.0105903 prot_G00714 [chloroplast] + 0.00334461 prot_G00915 [chloroplast] + 0.00747528 prot_G01159 [chloroplast] + 0.00340117 prot_G01583 [chloroplast] + 0.0170967 prot_G01604 [chloroplast] + 0.0118793 prot_G01703 [chloroplast] + 0.0266649 prot_G01705 [chloroplast] + 0.0114665 prot_G01724 [chloroplast] + 0.00342562 prot_P56779 [chloroplast] + 0.00150243 prot_P56781 [chloroplast] + 0.0025454 prot_P56782 [chloroplast] + 0.00239724 prot_P56790 [chloroplast] + 0.00163125 prot_P60129 [chloroplast] + 0.00139477 prot_P61839 [chloroplast] + 0.00161446 prot_P62095 [chloroplast] + 0.00152104 prot_P62100 [chloroplast] + 0.00138054 prot_P62109 [chloroplast] + 0.00172321 prot_P62113 [chloroplast] -> O2, oxygen [chloroplast] + 4 H+, proton [thylakoidLumen] + 2 Plastoquinol-9 [chloroplast]
   Genes: ATTaz_0_CG10110 and ATTaz_0_CG10310 and ATTaz_0_CG10360 and ATTaz_0_CG10850 and ATTaz_0_CG11080 and ATTaz_0_1G42060 and ATTaz_0_1G59500 and ATTaz_0_1G70150 and ATTaz_0_2G13910 and ATTaz_0_2G29660 and ATTaz_0_2G29860 and ATTaz_0_3G30370 and ATTaz_0_3G46400 and ATTaz_0_4G14310 and AtCg00070 and AtCg00080 and AtCg00220 and AtCg00300 and AtCg00550 and AtCg00560 and AtCg00570 and AtCg00580 and AtCg00690 and AtCg00700

1370. photosystem II, EC 1.10.3.9
   2 H2O, water [chloroplast] + 4 H+, proton [chloroplast] + 4 Photon [chloroplast] + 2 Plastoquinone-9 [chloroplast] + 0.00847227 prot_G00279 [chloroplast] + 0.0043989 prot_G00287 [chloroplast] + 0.00585607 prot_G00307 [chloroplast] + 0.00411388 prot_G00566 [chloroplast] + 0.00354605 prot_G00567 [chloroplast] + 0.00863284 prot_G00585 [chloroplast] + 0.0105903 prot_G00714 [chloroplast] + 0.00334461 prot_G00915 [chloroplast] + 0.00747528 prot_G01159 [chloroplast] + 0.00884852 prot_G01678 [chloroplast] + 0.00340117 prot_G01683 [chloroplast] + 0.0118793 prot_G01703 [chloroplast] + 0.0266649 prot_G01705 [chloroplast] + 0.0170967 prot_G01706 [chloroplast] + 0.00342562 prot_P56779 [chloroplast] + 0.00150243 prot_P56781 [chloroplast] + 0.0025454 prot_P56782 [chloroplast] + 0.00239724 prot_P56790 [chloroplast] + 0.00163125 prot_P60129 [chloroplast] + 0.00139477 prot_P61839 [chloroplast] + 0.00161446 prot_P62095 [chloroplast] + 0.00152104 prot_P62100 [chloroplast] + 0.00138054 prot_P62109 [chloroplast] + 0.00172321 prot_P62113 [chloroplast] -> O2, oxygen [chloroplast] + 4 H+, proton [thylakoidLumen] + 2 Plastoquinol-9 [chloroplast]
   Genes: ATTaz_0_CG10110 and ATTaz_0_CG10250 and ATTaz_0_CG10360 and ATTaz_0_CG10990 and ATTaz_0_CG11000 and ATTaz_0_1G42060 and ATTaz_0_1G59500 and ATTaz_0_1G70150 and ATTaz_0_2G13910 and ATTaz_0_2G29660 and ATTaz_0_2G29860 and ATTaz_0_3G30370 and ATTaz_0_3G46400 and ATTaz_0_4G14310 and AtCg00070 and AtCg00080 and AtCg00220 and AtCg00300 and AtCg00550 and AtCg00560 and AtCg00570 and AtCg00580 and AtCg00690 and AtCg00700

1371. photosystem II, EC 1.10.3.9
   2 H2O, water [chloroplast] + 4 H+, proton [chloroplast] + 4 Photon [chloroplast] + 2 Plastoquinone-9 [chloroplast] + 0.00847227 prot_G00279 [chloroplast] + 0.0043989 prot_G00287 [chloroplast] + 0.00585607 prot_G00307 [chloroplast] + 0.00411388 prot_G00566 [chloroplast] + 0.00354605 prot_G00567 [chloroplast] + 0.00863284 prot_G00585 [chloroplast] + 0.0105903 prot_G00714 [chloroplast] + 0.00334461 prot_G00915 [chloroplast] + 0.00747528 prot_G01159 [chloroplast] + 0.0118793 prot_G01641 [chloroplast] + 0.00340117 prot_G01683 [chloroplast] + 0.0266649 prot_G01705 [chloroplast] + 0.0170967 prot_G01706 [chloroplast] + 0.0114665 prot_G01724 [chloroplast] + 0.00342562 prot_P56779 [chloroplast] + 0.00150243 prot_P56781 [chloroplast] + 0.0025454 prot_P56782 [chloroplast] + 0.00239724 prot_P56790 [chloroplast] + 0.00163125 prot_P60129 [chloroplast] + 0.00139477 prot_P61839 [chloroplast] + 0.00161446 prot_P62095 [chloroplast] + 0.00152104 prot_P62100 [chloroplast] + 0.00138054 prot_P62109 [chloroplast] + 0.00172321 prot_P62113 [chloroplast] -> O2, oxygen [chloroplast] + 4 H+, proton [thylakoidLumen] + 2 Plastoquinol-9 [chloroplast]
   Genes: ATTaz_0_CG10050 and ATTaz_0_CG10310 and ATTaz_0_CG10360 and ATTaz_0_CG10990 and ATTaz_0_CG11000 and ATTaz_0_1G42060 and ATTaz_0_1G59500 and ATTaz_0_1G70150 and ATTaz_0_2G13910 and ATTaz_0_2G29660 and ATTaz_0_2G29860 and ATTaz_0_3G30370 and ATTaz_0_3G46400 and ATTaz_0_4G14310 and AtCg00070 and AtCg00080 and AtCg00220 and AtCg00300 and AtCg00550 and AtCg00560 and AtCg00570 and AtCg00580 and AtCg00690 and AtCg00700

1372. photosystem II, EC 1.10.3.9
   2 H2O, water [chloroplast] + 4 H+, proton [chloroplast] + 4 Photon [chloroplast] + 2 Plastoquinone-9 [chloroplast] + 0.00847227 prot_G00279 [chloroplast] + 0.0043989 prot_G00287 [chloroplast] + 0.00585607 prot_G00307 [chloroplast] + 0.00411388 prot_G00566 [chloroplast] + 0.00354605 prot_G00567 [chloroplast] + 0.00863284 prot_G00585 [chloroplast] + 0.0105903 prot_G00714 [chloroplast] + 0.00334461 prot_G00915 [chloroplast] + 0.00747528 prot_G01159 [chloroplast] + 0.011025 prot_G01648 [chloroplast] + 0.00340117 prot_G01676 [chloroplast] + 0.00884852 prot_G01678 [chloroplast] + 0.0266649 prot_G01705 [chloroplast] + 0.0170967 prot_G01706 [chloroplast] + 0.00342562 prot_P56779 [chloroplast] + 0.00150243 prot_P56781 [chloroplast] + 0.0025454 prot_P56782 [chloroplast] + 0.00239724 prot_P56790 [chloroplast] + 0.00163125 prot_P60129 [chloroplast] + 0.00139477 prot_P61839 [chloroplast] + 0.00161446 prot_P62095 [chloroplast] + 0.00152104 prot_P62100 [chloroplast] + 0.00138054 prot_P62109 [chloroplast] + 0.00172321 prot_P62113 [chloroplast] -> O2, oxygen [chloroplast] + 4 H+, proton [thylakoidLumen] + 2 Plastoquinol-9 [chloroplast]
   Genes: ATTaz_0_CG10190 and ATTaz_0_CG10250 and ATTaz_0_CG10360 and ATTaz_0_CG10860 and ATTaz_0_CG10990 and ATTaz_0_1G42060 and ATTaz_0_1G59500 and ATTaz_0_1G70150 and ATTaz_0_2G13910 and ATTaz_0_2G29660 and ATTaz_0_2G29860 and ATTaz_0_3G30370 and ATTaz_0_3G46400 and ATTaz_0_4G14310 and AtCg00070 and AtCg00080 and AtCg00220 and AtCg00300 and AtCg00550 and AtCg00560 and AtCg00570 and AtCg00580 and AtCg00690 and AtCg00700

1373. photosystem II, EC 1.10.3.9
   2 H2O, water [chloroplast] + 4 H+, proton [chloroplast] + 4 Photon [chloroplast] + 2 Plastoquinone-9 [chloroplast] + 0.00847227 prot_G00279 [chloroplast] + 0.0043989 prot_G00287 [chloroplast] + 0.00585607 prot_G00307 [chloroplast] + 0.00411388 prot_G00566 [chloroplast] + 0.00354605 prot_G00567 [chloroplast] + 0.00863284 prot_G00585 [chloroplast] + 0.0105903 prot_G00714 [chloroplast] + 0.00334461 prot_G00915 [chloroplast] + 0.00747528 prot_G01159 [chloroplast] + 0.0170967 prot_G01604 [chloroplast] + 0.011025 prot_G01648 [chloroplast] + 0.00884852 prot_G01678 [chloroplast] + 0.00340117 prot_G01683 [chloroplast] + 0.0266649 prot_G01705 [chloroplast] + 0.00342562 prot_P56779 [chloroplast] + 0.00150243 prot_P56781 [chloroplast] + 0.0025454 prot_P56782 [chloroplast] + 0.00239724 prot_P56790 [chloroplast] + 0.00163125 prot_P60129 [chloroplast] + 0.00139477 prot_P61839 [chloroplast] + 0.00161446 prot_P62095 [chloroplast] + 0.00152104 prot_P62100 [chloroplast] + 0.00138054 prot_P62109 [chloroplast] + 0.00172321 prot_P62113 [chloroplast] -> O2, oxygen [chloroplast] + 4 H+, proton [thylakoidLumen] + 2 Plastoquinol-9 [chloroplast]
   Genes: ATTaz_0_CG10190 and ATTaz_0_CG10250 and ATTaz_0_CG10360 and ATTaz_0_CG10850 and ATTaz_0_CG11000 and ATTaz_0_1G42060 and ATTaz_0_1G59500 and ATTaz_0_1G70150 and ATTaz_0_2G13910 and ATTaz_0_2G29660 and ATTaz_0_2G29860 and ATTaz_0_3G30370 and ATTaz_0_3G46400 and ATTaz_0_4G14310 and AtCg00070 and AtCg00080 and AtCg00220 and AtCg00300 and AtCg00550 and AtCg00560 and AtCg00570 and AtCg00580 and AtCg00690 and AtCg00700

1374. photosystem II, EC 1.10.3.9
   2 H2O, water [chloroplast] + 4 H+, proton [chloroplast] + 4 Photon [chloroplast] + 2 Plastoquinone-9 [chloroplast] + 0.00847227 prot_G00279 [chloroplast] + 0.0043989 prot_G00287 [chloroplast] + 0.00585607 prot_G00307 [chloroplast] + 0.00411388 prot_G00566 [chloroplast] + 0.00354605 prot_G00567 [chloroplast] + 0.00863284 prot_G00585 [chloroplast] + 0.0105903 prot_G00714 [chloroplast] + 0.00334461 prot_G00915 [chloroplast] + 0.00747528 prot_G01159 [chloroplast] + 0.00340117 prot_G01583 [chloroplast] + 0.0170967 prot_G01604 [chloroplast] + 0.00884852 prot_G01678 [chloroplast] + 0.0118793 prot_G01703 [chloroplast] + 0.0266649 prot_G01705 [chloroplast] + 0.00342562 prot_P56779 [chloroplast] + 0.00150243 prot_P56781 [chloroplast] + 0.0025454 prot_P56782 [chloroplast] + 0.00239724 prot_P56790 [chloroplast] + 0.00163125 prot_P60129 [chloroplast] + 0.00139477 prot_P61839 [chloroplast] + 0.00161446 prot_P62095 [chloroplast] + 0.00152104 prot_P62100 [chloroplast] + 0.00138054 prot_P62109 [chloroplast] + 0.00172321 prot_P62113 [chloroplast] -> O2, oxygen [chloroplast] + 4 H+, proton [thylakoidLumen] + 2 Plastoquinol-9 [chloroplast]
   Genes: ATTaz_0_CG10110 and ATTaz_0_CG10250 and ATTaz_0_CG10360 and ATTaz_0_CG10850 and ATTaz_0_CG11080 and ATTaz_0_1G42060 and ATTaz_0_1G59500 and ATTaz_0_1G70150 and ATTaz_0_2G13910 and ATTaz_0_2G29660 and ATTaz_0_2G29860 and ATTaz_0_3G30370 and ATTaz_0_3G46400 and ATTaz_0_4G14310 and AtCg00070 and AtCg00080 and AtCg00220 and AtCg00300 and AtCg00550 and AtCg00560 and AtCg00570 and AtCg00580 and AtCg00690 and AtCg00700

1375. photosystem II, EC 1.10.3.9
   2 H2O, water [chloroplast] + 4 H+, proton [chloroplast] + 4 Photon [chloroplast] + 2 Plastoquinone-9 [chloroplast] + 0.00847227 prot_G00279 [chloroplast] + 0.0043989 prot_G00287 [chloroplast] + 0.00585607 prot_G00307 [chloroplast] + 0.00411388 prot_G00566 [chloroplast] + 0.00354605 prot_G00567 [chloroplast] + 0.00863284 prot_G00585 [chloroplast] + 0.0105903 prot_G00714 [chloroplast] + 0.00334461 prot_G00915 [chloroplast] + 0.00747528 prot_G01159 [chloroplast] + 0.00340117 prot_G01583 [chloroplast] + 0.0170967 prot_G01604 [chloroplast] + 0.0118793 prot_G01641 [chloroplast] + 0.0266649 prot_G01705 [chloroplast] + 0.0114665 prot_G01724 [chloroplast] + 0.00342562 prot_P56779 [chloroplast] + 0.00150243 prot_P56781 [chloroplast] + 0.0025454 prot_P56782 [chloroplast] + 0.00239724 prot_P56790 [chloroplast] + 0.00163125 prot_P60129 [chloroplast] + 0.00139477 prot_P61839 [chloroplast] + 0.00161446 prot_P62095 [chloroplast] + 0.00152104 prot_P62100 [chloroplast] + 0.00138054 prot_P62109 [chloroplast] + 0.00172321 prot_P62113 [chloroplast] -> O2, oxygen [chloroplast] + 4 H+, proton [thylakoidLumen] + 2 Plastoquinol-9 [chloroplast]
   Genes: ATTaz_0_CG10050 and ATTaz_0_CG10310 and ATTaz_0_CG10360 and ATTaz_0_CG10850 and ATTaz_0_CG11080 and ATTaz_0_1G42060 and ATTaz_0_1G59500 and ATTaz_0_1G70150 and ATTaz_0_2G13910 and ATTaz_0_2G29660 and ATTaz_0_2G29860 and ATTaz_0_3G30370 and ATTaz_0_3G46400 and ATTaz_0_4G14310 and AtCg00070 and AtCg00080 and AtCg00220 and AtCg00300 and AtCg00550 and AtCg00560 and AtCg00570 and AtCg00580 and AtCg00690 and AtCg00700

1376. photosystem II, EC 1.10.3.9
   2 H2O, water [chloroplast] + 4 H+, proton [chloroplast] + 4 Photon [chloroplast] + 2 Plastoquinone-9 [chloroplast] + 0.00847227 prot_G00279 [chloroplast] + 0.0043989 prot_G00287 [chloroplast] + 0.00585607 prot_G00307 [chloroplast] + 0.00411388 prot_G00566 [chloroplast] + 0.00354605 prot_G00567 [chloroplast] + 0.00863284 prot_G00585 [chloroplast] + 0.00334461 prot_G00915 [chloroplast] + 0.00721216 prot_G01119 [chloroplast] + 0.0106272 prot_G01304 [chloroplast] + 0.00340117 prot_G01583 [chloroplast] + 0.0170967 prot_G01589 [chloroplast] + 0.0118793 prot_G01641 [chloroplast] + 0.00884852 prot_G01678 [chloroplast] + 0.0266649 prot_G01705 [chloroplast] + 0.00342562 prot_P56779 [chloroplast] + 0.00150243 prot_P56781 [chloroplast] + 0.0025454 prot_P56782 [chloroplast] + 0.00239724 prot_P56790 [chloroplast] + 0.00163125 prot_P60129 [chloroplast] + 0.00139477 prot_P61839 [chloroplast] + 0.00161446 prot_P62095 [chloroplast] + 0.00152104 prot_P62100 [chloroplast] + 0.00138054 prot_P62109 [chloroplast] + 0.00172321 prot_P62113 [chloroplast] -> O2, oxygen [chloroplast] + 4 H+, proton [thylakoidLumen] + 2 Plastoquinol-9 [chloroplast]
   Genes: ATTaz_0_CG10050 and ATTaz_0_CG10250 and ATTaz_0_CG10360 and ATTaz_0_CG10700 and ATTaz_0_CG11080 and ATTaz_0_1G42060 and ATTaz_0_1G59500 and ATTaz_0_1G70150 and ATTaz_0_2G13910 and ATTaz_0_2G29660 and ATTaz_0_2G29860 and ATTaz_0_3G30370 and ATTaz_0_4G28460 and ATTaz_0_5G64940 and AtCg00070 and AtCg00080 and AtCg00220 and AtCg00300 and AtCg00550 and AtCg00560 and AtCg00570 and AtCg00580 and AtCg00690 and AtCg00700

1377. photosystem II, EC 1.10.3.9
   2 H2O, water [chloroplast] + 4 H+, proton [chloroplast] + 4 Photon [chloroplast] + 2 Plastoquinone-9 [chloroplast] + 0.00847227 prot_G00279 [chloroplast] + 0.0043989 prot_G00287 [chloroplast] + 0.00585607 prot_G00307 [chloroplast] + 0.00411388 prot_G00566 [chloroplast] + 0.00354605 prot_G00567 [chloroplast] + 0.00863284 prot_G00585 [chloroplast] + 0.0105903 prot_G00714 [chloroplast] + 0.00334461 prot_G00915 [chloroplast] + 0.00747528 prot_G01159 [chloroplast] + 0.0118793 prot_G01641 [chloroplast] + 0.00884852 prot_G01678 [chloroplast] + 0.00340117 prot_G01683 [chloroplast] + 0.0266649 prot_G01705 [chloroplast] + 0.0170967 prot_G01706 [chloroplast] + 0.00342562 prot_P56779 [chloroplast] + 0.00150243 prot_P56781 [chloroplast] + 0.0025454 prot_P56782 [chloroplast] + 0.00239724 prot_P56790 [chloroplast] + 0.00163125 prot_P60129 [chloroplast] + 0.00139477 prot_P61839 [chloroplast] + 0.00161446 prot_P62095 [chloroplast] + 0.00152104 prot_P62100 [chloroplast] + 0.00138054 prot_P62109 [chloroplast] + 0.00172321 prot_P62113 [chloroplast] -> O2, oxygen [chloroplast] + 4 H+, proton [thylakoidLumen] + 2 Plastoquinol-9 [chloroplast]
   Genes: ATTaz_0_CG10050 and ATTaz_0_CG10250 and ATTaz_0_CG10360 and ATTaz_0_CG10990 and ATTaz_0_CG11000 and ATTaz_0_1G42060 and ATTaz_0_1G59500 and ATTaz_0_1G70150 and ATTaz_0_2G13910 and ATTaz_0_2G29660 and ATTaz_0_2G29860 and ATTaz_0_3G30370 and ATTaz_0_3G46400 and ATTaz_0_4G14310 and AtCg00070 and AtCg00080 and AtCg00220 and AtCg00300 and AtCg00550 and AtCg00560 and AtCg00570 and AtCg00580 and AtCg00690 and AtCg00700

1378. photosystem II, EC 1.10.3.9
   2 H2O, water [chloroplast] + 4 H+, proton [chloroplast] + 4 Photon [chloroplast] + 2 Plastoquinone-9 [chloroplast] + 0.00847227 prot_G00279 [chloroplast] + 0.0043989 prot_G00287 [chloroplast] + 0.00585607 prot_G00307 [chloroplast] + 0.00411388 prot_G00566 [chloroplast] + 0.00354605 prot_G00567 [chloroplast] + 0.00863284 prot_G00585 [chloroplast] + 0.0105903 prot_G00714 [chloroplast] + 0.00334461 prot_G00915 [chloroplast] + 0.00747528 prot_G01159 [chloroplast] + 0.00340117 prot_G01583 [chloroplast] + 0.0170967 prot_G01589 [chloroplast] + 0.011025 prot_G01648 [chloroplast] + 0.0266649 prot_G01705 [chloroplast] + 0.0114665 prot_G01724 [chloroplast] + 0.00342562 prot_P56779 [chloroplast] + 0.00150243 prot_P56781 [chloroplast] + 0.0025454 prot_P56782 [chloroplast] + 0.00239724 prot_P56790 [chloroplast] + 0.00163125 prot_P60129 [chloroplast] + 0.00139477 prot_P61839 [chloroplast] + 0.00161446 prot_P62095 [chloroplast] + 0.00152104 prot_P62100 [chloroplast] + 0.00138054 prot_P62109 [chloroplast] + 0.00172321 prot_P62113 [chloroplast] -> O2, oxygen [chloroplast] + 4 H+, proton [thylakoidLumen] + 2 Plastoquinol-9 [chloroplast]
   Genes: ATTaz_0_CG10190 and ATTaz_0_CG10310 and ATTaz_0_CG10360 and ATTaz_0_CG10700 and ATTaz_0_CG11080 and ATTaz_0_1G42060 and ATTaz_0_1G59500 and ATTaz_0_1G70150 and ATTaz_0_2G13910 and ATTaz_0_2G29660 and ATTaz_0_2G29860 and ATTaz_0_3G30370 and ATTaz_0_3G46400 and ATTaz_0_4G14310 and AtCg00070 and AtCg00080 and AtCg00220 and AtCg00300 and AtCg00550 and AtCg00560 and AtCg00570 and AtCg00580 and AtCg00690 and AtCg00700

1379. photosystem II, EC 1.10.3.9
   2 H2O, water [chloroplast] + 4 H+, proton [chloroplast] + 4 Photon [chloroplast] + 2 Plastoquinone-9 [chloroplast] + 0.00847227 prot_G00279 [chloroplast] + 0.0043989 prot_G00287 [chloroplast] + 0.00585607 prot_G00307 [chloroplast] + 0.00411388 prot_G00566 [chloroplast] + 0.00354605 prot_G00567 [chloroplast] + 0.00863284 prot_G00585 [chloroplast] + 0.0105903 prot_G00714 [chloroplast] + 0.00334461 prot_G00915 [chloroplast] + 0.00747528 prot_G01159 [chloroplast] + 0.00340117 prot_G01676 [chloroplast] + 0.0118793 prot_G01703 [chloroplast] + 0.0266649 prot_G01705 [chloroplast] + 0.0170967 prot_G01706 [chloroplast] + 0.0114665 prot_G01724 [chloroplast] + 0.00342562 prot_P56779 [chloroplast] + 0.00150243 prot_P56781 [chloroplast] + 0.0025454 prot_P56782 [chloroplast] + 0.00239724 prot_P56790 [chloroplast] + 0.00163125 prot_P60129 [chloroplast] + 0.00139477 prot_P61839 [chloroplast] + 0.00161446 prot_P62095 [chloroplast] + 0.00152104 prot_P62100 [chloroplast] + 0.00138054 prot_P62109 [chloroplast] + 0.00172321 prot_P62113 [chloroplast] -> O2, oxygen [chloroplast] + 4 H+, proton [thylakoidLumen] + 2 Plastoquinol-9 [chloroplast]
   Genes: ATTaz_0_CG10110 and ATTaz_0_CG10310 and ATTaz_0_CG10360 and ATTaz_0_CG10860 and ATTaz_0_CG10990 and ATTaz_0_1G42060 and ATTaz_0_1G59500 and ATTaz_0_1G70150 and ATTaz_0_2G13910 and ATTaz_0_2G29660 and ATTaz_0_2G29860 and ATTaz_0_3G30370 and ATTaz_0_3G46400 and ATTaz_0_4G14310 and AtCg00070 and AtCg00080 and AtCg00220 and AtCg00300 and AtCg00550 and AtCg00560 and AtCg00570 and AtCg00580 and AtCg00690 and AtCg00700

1380. photosystem II, EC 1.10.3.9
   2 H2O, water [chloroplast] + 4 H+, proton [chloroplast] + 4 Photon [chloroplast] + 2 Plastoquinone-9 [chloroplast] + 0.00847227 prot_G00279 [chloroplast] + 0.0043989 prot_G00287 [chloroplast] + 0.00585607 prot_G00307 [chloroplast] + 0.00411388 prot_G00566 [chloroplast] + 0.00354605 prot_G00567 [chloroplast] + 0.00863284 prot_G00585 [chloroplast] + 0.0105903 prot_G00714 [chloroplast] + 0.00334461 prot_G00915 [chloroplast] + 0.00747528 prot_G01159 [chloroplast] + 0.0170967 prot_G01604 [chloroplast] + 0.00340117 prot_G01683 [chloroplast] + 0.0118793 prot_G01703 [chloroplast] + 0.0266649 prot_G01705 [chloroplast] + 0.0114665 prot_G01724 [chloroplast] + 0.00342562 prot_P56779 [chloroplast] + 0.00150243 prot_P56781 [chloroplast] + 0.0025454 prot_P56782 [chloroplast] + 0.00239724 prot_P56790 [chloroplast] + 0.00163125 prot_P60129 [chloroplast] + 0.00139477 prot_P61839 [chloroplast] + 0.00161446 prot_P62095 [chloroplast] + 0.00152104 prot_P62100 [chloroplast] + 0.00138054 prot_P62109 [chloroplast] + 0.00172321 prot_P62113 [chloroplast] -> O2, oxygen [chloroplast] + 4 H+, proton [thylakoidLumen] + 2 Plastoquinol-9 [chloroplast]
   Genes: ATTaz_0_CG10110 and ATTaz_0_CG10310 and ATTaz_0_CG10360 and ATTaz_0_CG10850 and ATTaz_0_CG11000 and ATTaz_0_1G42060 and ATTaz_0_1G59500 and ATTaz_0_1G70150 and ATTaz_0_2G13910 and ATTaz_0_2G29660 and ATTaz_0_2G29860 and ATTaz_0_3G30370 and ATTaz_0_3G46400 and ATTaz_0_4G14310 and AtCg00070 and AtCg00080 and AtCg00220 and AtCg00300 and AtCg00550 and AtCg00560 and AtCg00570 and AtCg00580 and AtCg00690 and AtCg00700

1381. photosystem II, EC 1.10.3.9
   2 H2O, water [chloroplast] + 4 H+, proton [chloroplast] + 4 Photon [chloroplast] + 2 Plastoquinone-9 [chloroplast] + 0.00847227 prot_G00279 [chloroplast] + 0.0043989 prot_G00287 [chloroplast] + 0.00585607 prot_G00307 [chloroplast] + 0.00411388 prot_G00566 [chloroplast] + 0.00354605 prot_G00567 [chloroplast] + 0.00863284 prot_G00585 [chloroplast] + 0.0105903 prot_G00714 [chloroplast] + 0.00334461 prot_G00915 [chloroplast] + 0.00747528 prot_G01159 [chloroplast] + 0.00340117 prot_G01583 [chloroplast] + 0.0170967 prot_G01604 [chloroplast] + 0.0118793 prot_G01641 [chloroplast] + 0.00884852 prot_G01678 [chloroplast] + 0.0266649 prot_G01705 [chloroplast] + 0.00342562 prot_P56779 [chloroplast] + 0.00150243 prot_P56781 [chloroplast] + 0.0025454 prot_P56782 [chloroplast] + 0.00239724 prot_P56790 [chloroplast] + 0.00163125 prot_P60129 [chloroplast] + 0.00139477 prot_P61839 [chloroplast] + 0.00161446 prot_P62095 [chloroplast] + 0.00152104 prot_P62100 [chloroplast] + 0.00138054 prot_P62109 [chloroplast] + 0.00172321 prot_P62113 [chloroplast] -> O2, oxygen [chloroplast] + 4 H+, proton [thylakoidLumen] + 2 Plastoquinol-9 [chloroplast]
   Genes: ATTaz_0_CG10050 and ATTaz_0_CG10250 and ATTaz_0_CG10360 and ATTaz_0_CG10850 and ATTaz_0_CG11080 and ATTaz_0_1G42060 and ATTaz_0_1G59500 and ATTaz_0_1G70150 and ATTaz_0_2G13910 and ATTaz_0_2G29660 and ATTaz_0_2G29860 and ATTaz_0_3G30370 and ATTaz_0_3G46400 and ATTaz_0_4G14310 and AtCg00070 and AtCg00080 and AtCg00220 and AtCg00300 and AtCg00550 and AtCg00560 and AtCg00570 and AtCg00580 and AtCg00690 and AtCg00700

1382. photosystem II, EC 1.10.3.9
   2 H2O, water [chloroplast] + 4 H+, proton [chloroplast] + 4 Photon [chloroplast] + 2 Plastoquinone-9 [chloroplast] + 0.00847227 prot_G00279 [chloroplast] + 0.0043989 prot_G00287 [chloroplast] + 0.00585607 prot_G00307 [chloroplast] + 0.00411388 prot_G00566 [chloroplast] + 0.00354605 prot_G00567 [chloroplast] + 0.00863284 prot_G00585 [chloroplast] + 0.0105903 prot_G00714 [chloroplast] + 0.00334461 prot_G00915 [chloroplast] + 0.00747528 prot_G01159 [chloroplast] + 0.00340117 prot_G01583 [chloroplast] + 0.0170967 prot_G01589 [chloroplast] + 0.011025 prot_G01648 [chloroplast] + 0.00884852 prot_G01678 [chloroplast] + 0.0266649 prot_G01705 [chloroplast] + 0.00342562 prot_P56779 [chloroplast] + 0.00150243 prot_P56781 [chloroplast] + 0.0025454 prot_P56782 [chloroplast] + 0.00239724 prot_P56790 [chloroplast] + 0.00163125 prot_P60129 [chloroplast] + 0.00139477 prot_P61839 [chloroplast] + 0.00161446 prot_P62095 [chloroplast] + 0.00152104 prot_P62100 [chloroplast] + 0.00138054 prot_P62109 [chloroplast] + 0.00172321 prot_P62113 [chloroplast] -> O2, oxygen [chloroplast] + 4 H+, proton [thylakoidLumen] + 2 Plastoquinol-9 [chloroplast]
   Genes: ATTaz_0_CG10190 and ATTaz_0_CG10250 and ATTaz_0_CG10360 and ATTaz_0_CG10700 and ATTaz_0_CG11080 and ATTaz_0_1G42060 and ATTaz_0_1G59500 and ATTaz_0_1G70150 and ATTaz_0_2G13910 and ATTaz_0_2G29660 and ATTaz_0_2G29860 and ATTaz_0_3G30370 and ATTaz_0_3G46400 and ATTaz_0_4G14310 and AtCg00070 and AtCg00080 and AtCg00220 and AtCg00300 and AtCg00550 and AtCg00560 and AtCg00570 and AtCg00580 and AtCg00690 and AtCg00700

1383. photosystem II, EC 1.10.3.9
   2 H2O, water [chloroplast] + 4 H+, proton [chloroplast] + 4 Photon [chloroplast] + 2 Plastoquinone-9 [chloroplast] + 0.00847227 prot_G00279 [chloroplast] + 0.0043989 prot_G00287 [chloroplast] + 0.00585607 prot_G00307 [chloroplast] + 0.00411388 prot_G00566 [chloroplast] + 0.00354605 prot_G00567 [chloroplast] + 0.00863284 prot_G00585 [chloroplast] + 0.0105903 prot_G00714 [chloroplast] + 0.00334461 prot_G00915 [chloroplast] + 0.00747528 prot_G01159 [chloroplast] + 0.0170967 prot_G01604 [chloroplast] + 0.011025 prot_G01648 [chloroplast] + 0.00340117 prot_G01676 [chloroplast] + 0.0266649 prot_G01705 [chloroplast] + 0.0114665 prot_G01724 [chloroplast] + 0.00342562 prot_P56779 [chloroplast] + 0.00150243 prot_P56781 [chloroplast] + 0.0025454 prot_P56782 [chloroplast] + 0.00239724 prot_P56790 [chloroplast] + 0.00163125 prot_P60129 [chloroplast] + 0.00139477 prot_P61839 [chloroplast] + 0.00161446 prot_P62095 [chloroplast] + 0.00152104 prot_P62100 [chloroplast] + 0.00138054 prot_P62109 [chloroplast] + 0.00172321 prot_P62113 [chloroplast] -> O2, oxygen [chloroplast] + 4 H+, proton [thylakoidLumen] + 2 Plastoquinol-9 [chloroplast]
   Genes: ATTaz_0_CG10190 and ATTaz_0_CG10310 and ATTaz_0_CG10360 and ATTaz_0_CG10850 and ATTaz_0_CG10860 and ATTaz_0_1G42060 and ATTaz_0_1G59500 and ATTaz_0_1G70150 and ATTaz_0_2G13910 and ATTaz_0_2G29660 and ATTaz_0_2G29860 and ATTaz_0_3G30370 and ATTaz_0_3G46400 and ATTaz_0_4G14310 and AtCg00070 and AtCg00080 and AtCg00220 and AtCg00300 and AtCg00550 and AtCg00560 and AtCg00570 and AtCg00580 and AtCg00690 and AtCg00700

1384. photosystem II, EC 1.10.3.9
   2 H2O, water [chloroplast] + 4 H+, proton [chloroplast] + 4 Photon [chloroplast] + 2 Plastoquinone-9 [chloroplast] + 0.00847227 prot_G00279 [chloroplast] + 0.0043989 prot_G00287 [chloroplast] + 0.00585607 prot_G00307 [chloroplast] + 0.00411388 prot_G00566 [chloroplast] + 0.00354605 prot_G00567 [chloroplast] + 0.00863284 prot_G00585 [chloroplast] + 0.0105903 prot_G00714 [chloroplast] + 0.00334461 prot_G00915 [chloroplast] + 0.00747528 prot_G01159 [chloroplast] + 0.00340117 prot_G01676 [chloroplast] + 0.00884852 prot_G01678 [chloroplast] + 0.0118793 prot_G01703 [chloroplast] + 0.0266649 prot_G01705 [chloroplast] + 0.0170967 prot_G01706 [chloroplast] + 0.00342562 prot_P56779 [chloroplast] + 0.00150243 prot_P56781 [chloroplast] + 0.0025454 prot_P56782 [chloroplast] + 0.00239724 prot_P56790 [chloroplast] + 0.00163125 prot_P60129 [chloroplast] + 0.00139477 prot_P61839 [chloroplast] + 0.00161446 prot_P62095 [chloroplast] + 0.00152104 prot_P62100 [chloroplast] + 0.00138054 prot_P62109 [chloroplast] + 0.00172321 prot_P62113 [chloroplast] -> O2, oxygen [chloroplast] + 4 H+, proton [thylakoidLumen] + 2 Plastoquinol-9 [chloroplast]
   Genes: ATTaz_0_CG10110 and ATTaz_0_CG10250 and ATTaz_0_CG10360 and ATTaz_0_CG10860 and ATTaz_0_CG10990 and ATTaz_0_1G42060 and ATTaz_0_1G59500 and ATTaz_0_1G70150 and ATTaz_0_2G13910 and ATTaz_0_2G29660 and ATTaz_0_2G29860 and ATTaz_0_3G30370 and ATTaz_0_3G46400 and ATTaz_0_4G14310 and AtCg00070 and AtCg00080 and AtCg00220 and AtCg00300 and AtCg00550 and AtCg00560 and AtCg00570 and AtCg00580 and AtCg00690 and AtCg00700

1385. photosystem II, EC 1.10.3.9
   2 H2O, water [chloroplast] + 4 H+, proton [chloroplast] + 4 Photon [chloroplast] + 2 Plastoquinone-9 [chloroplast] + 0.00847227 prot_G00279 [chloroplast] + 0.0043989 prot_G00287 [chloroplast] + 0.00585607 prot_G00307 [chloroplast] + 0.00411388 prot_G00566 [chloroplast] + 0.00354605 prot_G00567 [chloroplast] + 0.00863284 prot_G00585 [chloroplast] + 0.0105903 prot_G00714 [chloroplast] + 0.00334461 prot_G00915 [chloroplast] + 0.00747528 prot_G01159 [chloroplast] + 0.0170967 prot_G01604 [chloroplast] + 0.00884852 prot_G01678 [chloroplast] + 0.00340117 prot_G01683 [chloroplast] + 0.0118793 prot_G01703 [chloroplast] + 0.0266649 prot_G01705 [chloroplast] + 0.00342562 prot_P56779 [chloroplast] + 0.00150243 prot_P56781 [chloroplast] + 0.0025454 prot_P56782 [chloroplast] + 0.00239724 prot_P56790 [chloroplast] + 0.00163125 prot_P60129 [chloroplast] + 0.00139477 prot_P61839 [chloroplast] + 0.00161446 prot_P62095 [chloroplast] + 0.00152104 prot_P62100 [chloroplast] + 0.00138054 prot_P62109 [chloroplast] + 0.00172321 prot_P62113 [chloroplast] -> O2, oxygen [chloroplast] + 4 H+, proton [thylakoidLumen] + 2 Plastoquinol-9 [chloroplast]
   Genes: ATTaz_0_CG10110 and ATTaz_0_CG10250 and ATTaz_0_CG10360 and ATTaz_0_CG10850 and ATTaz_0_CG11000 and ATTaz_0_1G42060 and ATTaz_0_1G59500 and ATTaz_0_1G70150 and ATTaz_0_2G13910 and ATTaz_0_2G29660 and ATTaz_0_2G29860 and ATTaz_0_3G30370 and ATTaz_0_3G46400 and ATTaz_0_4G14310 and AtCg00070 and AtCg00080 and AtCg00220 and AtCg00300 and AtCg00550 and AtCg00560 and AtCg00570 and AtCg00580 and AtCg00690 and AtCg00700